Cardiolipin Biosynthesis CL(i-13:0/a-25:0/i-20:0/a-17:0)[rac] (SMP0372792)

Organism: Homo sapiens
Category: Metabolic

Description:
Cardiolipin (CL) is an important component of the inner mitochondrial membrane where it constitutes about 20% of the total lipid composition. It is essential for the optimal function of numerous enzymes that are involved in mitochondrial energy metabolism (Wikipedia). Cardiolipin biosynthesis occurs mainly in the mitochondria, but there also exists an alternative synthesis route for CDP-diacylglycerol that takes place in the endoplasmic reticulum. This second route may supplement this pathway. All membrane-localized enzymes are coloured dark green in the image. First, dihydroxyacetone phosphate (or glycerone phosphate) from glycolysis is used by the cytosolic enzyme glycerol-3-phosphate dehydrogenase [NAD(+)] to synthesize sn-glycerol 3-phosphate. Second, the mitochondrial outer membrane enzyme glycerol-3-phosphate acyltransferase esterifies an acyl-group to the sn-1 position of sn-glycerol 3-phosphate to form 1-acyl-sn-glycerol 3-phosphate (lysophosphatidic acid or LPA). Third, the enzyme 1-acyl-sn-glycerol-3-phosphate acyltransferase converts LPA into phosphatidic acid (PA or 1,2-diacyl-sn-glycerol 3-phosphate) by esterifying an acyl-group to the sn-2 position of the glycerol backbone. PA is then transferred to the inner mitochondrial membrane to continue cardiolipin synthesis. Fourth, magnesium-dependent phosphatidate cytidylyltransferase catalyzes the conversion of PA into CDP-diacylglycerol. Fifth, CDP-diacylglycerol--glycerol-3-phosphate 3-phosphatidyltransferase synthesizes phosphatidylglycerophosphate (PGP). Sixth, phosphatidylglycerophosphatase and protein-tyrosine phosphatase dephosphorylates PGP to form phosphatidylglycerol (PG). Last, cardiolipin synthase catalyzes the synthesis of cardiolipin by transferring a phosphatidyl group from a second CDP-diacylglycerol to PG. It requires a divalent metal cation cofactor.

Proteins:
Glycerol-3-phosphate dehydrogenase [NAD(+)], cytoplasmic (GPD1, P21695); 1-Acyl-sn-glycerol-3-phosphate acyltransferase epsilon (AGPAT5, Q9NUQ2); Phosphatidate cytidylyltransferase 2 (CDS2, O95674); CDP-diacylglycerol--glycerol-3-phosphate 3-phosphatidyltransferase, mitochondrial (PGS1, Q32NB8); Phosphatidylglycerophosphatase and protein-tyrosine phosphatase 1 (PTPMT1, Q8WUK0); Cardiolipin synthase (CRLS1, Q9UJA2); Glycerol-3-phosphate acyltransferase

Genes in the diagram:
GPAM

Metabolites:
Anteisopentacosanoyl-CoA; CDP-DG(i-13:0/a-25:0); CDP-DG(i-20:0/a-17:0); Coenzyme A; Cytidine monophosphate; Cytidine triphosphate; Dihydroxyacetone phosphate; Glycerol 3-phosphate; Hydrogen Ion; Isotridecanoyl-CoA; LysoPA(i-13:0/0:0); NAD; NADH; PA(i-13:0/a-25:0); PG(16:0/16:0); PGP(i-13:0/a-25:0); Phosphate; Pyrophosphate; Water

Reactions among these elements:
1. Dihydroxyacetone phosphate + NADH => Glycerol 3-phosphate + NAD; enzyme: Glycerol-3-phosphate dehydrogenase [NAD(+)], cytoplasmic (GPD1)
2. Isotridecanoyl-CoA + Glycerol 3-phosphate => Coenzyme A + LysoPA(i-13:0/0:0); enzyme: Glycerol-3-phosphate acyltransferase (GPAM)
3. LysoPA(i-13:0/0:0) + Anteisopentacosanoyl-CoA => PA(i-13:0/a-25:0) + Coenzyme A; enzyme: 1-Acyl-sn-glycerol-3-phosphate acyltransferase epsilon (AGPAT5)
4. Cytidine triphosphate + PA(i-13:0/a-25:0) => Pyrophosphate + CDP-DG(i-13:0/a-25:0); enzyme: Phosphatidate cytidylyltransferase 2 (CDS2)
5. CDP-DG(i-13:0/a-25:0) + Glycerol 3-phosphate => PGP(i-13:0/a-25:0) + Cytidine monophosphate; enzyme: CDP-diacylglycerol--glycerol-3-phosphate 3-phosphatidyltransferase, mitochondrial (PGS1)

References:
PMID 16678169, PMID 21173190, PMID 22409430, PMID 16460752, PMID 24549054, PMID 7772607, PMID 14702039, PMID 17974005